A KEGG organism pathway
Organism: Bacillus subtilis PY79 (Prokaryotes > Bacteria > Bacilli > Bacillus)
The steps and any description are KEGG's general ones. This genome's genes are matched to them by orthology.
Only part of this genome's gene assignments is listed here.

[Reaction sequence 1]
Step 1: ADP => dADP. dADP + Thioredoxin disulfide + H2O <=> Thioredoxin + ADP (R02017, EC 1.17.4.1). Catalysed by ribonucleoside-diphosphate reductase alpha chain: U712_09120; ribonucleoside-diphosphate reductase beta chain: U712_09125.
Step 2: dADP <=> dATP. ATP + dADP <=> ADP + dATP (R01137, EC 2.7.4.6). Catalysed by nucleoside-diphosphate kinase: U712_11020.
Step 3: New starting compound: GDP => dGDP. dGDP + Thioredoxin disulfide + H2O <=> GDP + Thioredoxin (R02019, EC 1.17.4.1). Catalysed by ribonucleoside-diphosphate reductase alpha chain: U712_09120; ribonucleoside-diphosphate reductase beta chain: U712_09125.
Step 4: dGDP <=> dGTP. ATP + dGDP <=> ADP + dGTP (R01857, EC 2.7.4.6). Catalysed by nucleoside-diphosphate kinase: U712_11020.
Step 5: New starting compound: CDP => dCDP. dCDP + Thioredoxin disulfide + H2O <=> Thioredoxin + CDP (R02024, EC 1.17.4.1). Catalysed by ribonucleoside-diphosphate reductase alpha chain: U712_09120; ribonucleoside-diphosphate reductase beta chain: U712_09125.
Step 6: dCDP <=> dCTP. ATP + dCDP <=> ADP + dCTP (R02326, EC 2.7.4.6). Catalysed by nucleoside-diphosphate kinase: U712_11020.
Step 7: New starting compound: UDP <=> dUDP. dUDP + Thioredoxin disulfide + H2O <=> Thioredoxin + UDP (R02018, EC 1.17.4.1). Catalysed by ribonucleoside-diphosphate reductase alpha chain: U712_09120; ribonucleoside-diphosphate reductase beta chain: U712_09125.
Step 8: dUDP <=> dUTP. ATP + dUDP <=> ADP + dUTP (R02331, EC 2.7.4.6). Catalysed by nucleoside-diphosphate kinase: U712_11020.

[Reaction sequence 2]
Step 1: UDP <=> dUDP. Reaction R02018 (U712_09120, U712_09125), as in step 7 of reaction sequence 1.
Step 2: dUDP <=> dUTP. Reaction R02331 (U712_11020), as in step 8 of reaction sequence 1.
Step 3: dUTP => dUMP. dUTP + H2O <=> dUMP + Diphosphate (R02100, EC 3.6.1.23). Catalysed by dUTP diphosphatase: U712_09275.
Step 4: dUMP => dTMP. dUMP + 5,10-Methylenetetrahydrofolate <=> Dihydrofolate + dTMP (R02101, EC 2.1.1.45). Catalysed by thymidylate synthase: U712_09295, U712_10545.
Step 5: dTMP => dTDP. ATP + dTMP <=> ADP + dTDP (R02094, EC 2.7.4.9). Catalysed by dTMP kinase: U712_00145.
Step 6: dTDP <=> dTTP. ATP + dTDP <=> ADP + dTTP (R02093, EC 2.7.4.6). Catalysed by nucleoside-diphosphate kinase: U712_11020.

[Reaction sequence 3]
Step 1: IMP => Xanthosine 5'-phosphate. IMP + NAD+ + H2O <=> Xanthosine 5'-phosphate + NADH + H+ (R01130, EC 1.1.1.205). Catalysed by IMP dehydrogenase: U712_00050.
Step 2: Xanthosine 5'-phosphate => GMP. ATP + Xanthosine 5'-phosphate + Ammonia <=> AMP + Diphosphate + GMP (R01230, EC 6.3.5.2). Catalysed by GMP synthase (glutamine-hydrolysing): U712_03210. Alternatively: ATP + Xanthosine 5'-phosphate + L-Glutamine + H2O <=> AMP + Diphosphate + GMP + L-Glutamate (R01231, EC 6.3.5.2). Catalysed by GMP synthase (glutamine-hydrolysing): U712_03210.
Step 3: GMP <=> GDP. ATP + GMP <=> ADP + GDP (R00332, EC 2.7.4.8). Catalysed by guanylate kinase: U712_08255.
Step 4: GDP <=> GTP. ATP + GDP <=> ADP + GTP (R00330, EC 2.7.4.6). Catalysed by nucleoside-diphosphate kinase: U712_11020.

[Reaction sequence 4]
Step 1: UMP <=> UDP. ATP + UMP <=> ADP + UDP (R00158, EC 2.7.4.22). Catalysed by uridylate kinase: U712_08670.
Step 2: UDP <=> UTP. ATP + UDP <=> ADP + UTP (R00156, EC 2.7.4.6). Catalysed by nucleoside-diphosphate kinase: U712_11020.
Step 3: UTP => CTP. ATP + UTP + Ammonia <=> ADP + Orthophosphate + CTP (R00571, EC 6.3.4.2). Catalysed by CTP synthase: U712_18715. Alternatively: ATP + UTP + L-Glutamine + H2O <=> ADP + Orthophosphate + CTP + L-Glutamate (R00573, EC 6.3.4.2). Catalysed by CTP synthase: U712_18715.
Step 4: CTP <=> CDP. ATP + CDP <=> ADP + CTP (R00570, EC 2.7.4.6). Catalysed by nucleoside-diphosphate kinase: U712_11020.

[Reaction sequence 5 (genes listed for only part of it)]
Step 1: AMP => IMP. Reaction R00181.
Step 2: IMP => Inosine. IMP + H2O <=> Inosine + Orthophosphate (R01126, EC 3.1.3.5). Catalysed by 5'-nucleotidase: U712_16140; 2',3'-cyclic-nucleotide 2'-phosphodiesterase / 3'-nucleotidase / 5'-nucleotidase: U712_03970.
Step 3: From the substrate of step 1: AMP => Adenosine. AMP + H2O <=> Adenosine + Orthophosphate (R00183, EC 3.1.3.5). Catalysed by 5'-nucleotidase: U712_16140; 2',3'-cyclic-nucleotide 2'-phosphodiesterase / 3'-nucleotidase / 5'-nucleotidase: U712_03970.
Step 4: Adenosine => Inosine. Adenosine + H2O <=> Inosine + Ammonia (R01560, EC 3.5.4.4). Catalysed by purine-nucleoside/S-methyl-5'-thioadenosine phosphorylase / adenosine deaminase: U712_08095.
Step 5: Inosine <=> Hypoxanthine. Inosine + Orthophosphate <=> Hypoxanthine + alpha-D-Ribose 1-phosphate (R01863, EC 2.4.2.1). Catalysed by purine-nucleoside phosphorylase: U712_11420; purine-nucleoside phosphorylase: U712_10350; purine-nucleoside/S-methyl-5'-thioadenosine phosphorylase / adenosine deaminase: U712_08095.
Step 6: Hypoxanthine => Xanthine. Hypoxanthine + NAD+ + H2O <=> Xanthine + NADH + H+ (R01768, EC 1.17.1.4). Catalysed by xanthine dehydrogenase molybdenum-binding subunit: U712_16200; xanthine dehydrogenase FAD-binding subunit: U712_16205; xanthine dehydrogenase iron-sulfur-binding subunit: U712_16195.
Step 7: Xanthine => Urate. Xanthine + NAD+ + H2O <=> Urate + NADH + H+ (R02103, EC 1.17.1.4). Catalysed by xanthine dehydrogenase molybdenum-binding subunit: U712_16200; xanthine dehydrogenase FAD-binding subunit: U712_16205; xanthine dehydrogenase iron-sulfur-binding subunit: U712_16195.

[Reaction sequence 6]
Step 1: IMP => N6-(1,2-Dicarboxyethyl)-AMP. GTP + IMP + L-Aspartate <=> GDP + Orthophosphate + N6-(1,2-Dicarboxyethyl)-AMP (R01135, EC 6.3.4.4). Catalysed by adenylosuccinate synthase: U712_20480.
Step 2: N6-(1,2-Dicarboxyethyl)-AMP => AMP. N6-(1,2-Dicarboxyethyl)-AMP <=> Fumarate + AMP (R01083, EC 4.3.2.2). Catalysed by adenylosuccinate lyase: U712_03250.
Step 3: AMP <=> ADP. ATP + AMP <=> 2 ADP (R00127, EC 2.7.4.3). Catalysed by adenylate kinase: U712_00700.
Step 4: ADP <=> ATP. ATP + NDP <=> ADP + Nucleoside triphosphate (R00331, EC 2.7.4.6). Catalysed by nucleoside-diphosphate kinase: U712_11020.

[Reaction sequence 7]
Step 1: GMP => Guanosine. GMP + H2O <=> Guanosine + Orthophosphate (R01227, EC 3.1.3.5). Catalysed by 5'-nucleotidase: U712_16140; 2',3'-cyclic-nucleotide 2'-phosphodiesterase / 3'-nucleotidase / 5'-nucleotidase: U712_03970.
Step 2: Guanosine <=> Guanine. Guanosine + Orthophosphate <=> Guanine + alpha-D-Ribose 1-phosphate (R02147, EC 2.4.2.1). Catalysed by purine-nucleoside phosphorylase: U712_11420; purine-nucleoside phosphorylase: U712_10350; purine-nucleoside/S-methyl-5'-thioadenosine phosphorylase / adenosine deaminase: U712_08095.
Step 3: Guanine => Xanthine. Guanine + H2O <=> Xanthine + Ammonia (R01676, EC 3.5.4.3). Catalysed by guanine deaminase: U712_06875.
Step 4: Xanthine => Urate. Reaction R02103 (U712_16200, U712_16205, U712_16195), as in step 7 of reaction sequence 5.

[Further reactions]
  Adenine <=> AMP. AMP + Diphosphate <=> Adenine + 5-Phospho-alpha-D-ribose 1-diphosphate (R00190, EC 2.4.2.7). Catalysed by adenine phosphoribosyltransferase: U712_13590.
  Adenine => Hypoxanthine. Adenine + H2O <=> Hypoxanthine + Ammonia (R01244, EC 3.5.4.2). Catalysed by adenine deaminase: U712_03315, U712_07625.
  Hypoxanthine => IMP. IMP + Diphosphate <=> Hypoxanthine + 5-Phospho-alpha-D-ribose 1-diphosphate (R01132, EC 2.4.2.8). Catalysed by hypoxanthine phosphoribosyltransferase: U712_00350.
  GMP => IMP. IMP + Ammonia + NADP+ <=> GMP + NADPH + H+ (R01134, EC 1.7.1.7). Catalysed by GMP reductase: U712_16015.
  dGMP => Deoxyguanosine. dGMP + H2O <=> Deoxyguanosine + Orthophosphate (R01968, EC 3.1.3.5). Catalysed by 5'-nucleotidase: U712_16140; 2',3'-cyclic-nucleotide 2'-phosphodiesterase / 3'-nucleotidase / 5'-nucleotidase: U712_03970.
  Deoxyguanosine <=> Guanine. Deoxyguanosine + Orthophosphate <=> Guanine + 2-Deoxy-D-ribose 1-phosphate (R01969, EC 2.4.2.1). Catalysed by purine-nucleoside phosphorylase: U712_11420; purine-nucleoside phosphorylase: U712_10350.
  Guanine => GMP. GMP + Diphosphate <=> Guanine + 5-Phospho-alpha-D-ribose 1-diphosphate (R01229, EC 2.4.2.22, 2.4.2.8). Catalysed by hypoxanthine phosphoribosyltransferase: U712_00350; xanthine phosphoribosyltransferase: U712_10680.
  dGMP <=> dGDP. ATP + dGMP <=> ADP + dGDP (R02090, EC 2.7.4.8). Catalysed by guanylate kinase: U712_08255.
  Uracil => UMP. UMP + Diphosphate <=> Uracil + 5-Phospho-alpha-D-ribose 1-diphosphate (R00966, EC 2.4.2.9). Catalysed by uracil phosphoribosyltransferase: U712_18570; pyrimidine operon attenuation protein / uracil phosphoribosyltransferase: U712_08150.
  UMP => Uridine. UMP + H2O <=> Uridine + Orthophosphate (R00963, EC 3.1.3.5). Catalysed by 5'-nucleotidase: U712_16140; 2',3'-cyclic-nucleotide 2'-phosphodiesterase / 3'-nucleotidase / 5'-nucleotidase: U712_03970.
  Uridine => UMP. ATP + Uridine <=> ADP + UMP (R00964, EC 2.7.1.48). Catalysed by uridine kinase: U712_13435.
  Uridine => UMP. GTP + Uridine <=> GDP + UMP (R00968, EC 2.7.1.48). Catalysed by uridine kinase: U712_13435.
  Uridine <=> Uracil. Uridine + Orthophosphate <=> Uracil + alpha-D-Ribose 1-phosphate (R01876, EC 2.4.2.2). Catalysed by pyrimidine-nucleoside phosphorylase: U712_19930.
  CMP => Cytidine. CMP + H2O <=> Cytidine + Orthophosphate (R00511, EC 3.1.3.5). Catalysed by 5'-nucleotidase: U712_16140; 2',3'-cyclic-nucleotide 2'-phosphodiesterase / 3'-nucleotidase / 5'-nucleotidase: U712_03970.
  Cytidine => CMP. ATP + Cytidine <=> ADP + CMP (R00513, EC 2.7.1.48). Catalysed by uridine kinase: U712_13435.
  CMP <=> CDP. ATP + CMP <=> ADP + CDP (R00512, EC 2.7.4.25). Catalysed by CMP/dCMP kinase: U712_11110.
  Cytidine => CMP. GTP + Cytidine <=> GDP + CMP (R00517, EC 2.7.1.48). Catalysed by uridine kinase: U712_13435.
  Cytidine => Uridine. Cytidine + H2O <=> Uridine + Ammonia (R01878, EC 3.5.4.5). Catalysed by cytidine deaminase: U712_12370.
  Cytidine <=> Cytosine. Cytidine + Orthophosphate <=> Cytosine + alpha-D-Ribose 1-phosphate (R02296, EC 2.4.2.2). Catalysed by pyrimidine-nucleoside phosphorylase: U712_19930.
  dCMP => dUMP. dCMP + H2O <=> dUMP + Ammonia (R01663, EC 3.5.4.12). Catalysed by dCMP deaminase: U712_12525.
  dUMP => dUDP. ATP + dUMP <=> ADP + dUDP (R02098, EC 2.7.4.9). Catalysed by dTMP kinase: U712_00145.
  dUMP => Deoxyuridine. dUMP + H2O <=> Deoxyuridine + Orthophosphate (R02102, EC 3.1.3.5). Catalysed by 5'-nucleotidase: U712_16140; 2',3'-cyclic-nucleotide 2'-phosphodiesterase / 3'-nucleotidase / 5'-nucleotidase: U712_03970.
  Deoxyuridine => dUMP. ATP + Deoxyuridine <=> ADP + dUMP (R02099, EC 2.7.1.21). Catalysed by thymidine kinase: U712_18665.
  dCMP => Deoxycytidine. dCMP + H2O <=> Deoxycytidine + Orthophosphate (R01664, EC 3.1.3.5). Catalysed by 5'-nucleotidase: U712_16140; 2',3'-cyclic-nucleotide 2'-phosphodiesterase / 3'-nucleotidase / 5'-nucleotidase: U712_03970.
  Deoxycytidine => dCMP. ATP + Deoxycytidine <=> ADP + dCMP (R01666, EC 2.7.1.74). Catalysed by deoxyadenosine/deoxycytidine kinase: U712_00075.
  dCMP <=> dCDP. ATP + dCMP <=> ADP + dCDP (R01665, EC 2.7.4.25). Catalysed by CMP/dCMP kinase: U712_11110.
  Deoxycytidine => Deoxyuridine. Deoxycytidine + H2O <=> Deoxyuridine + Ammonia (R02485, EC 3.5.4.5). Catalysed by cytidine deaminase: U712_12370.
  dTMP => Thymidine. dTMP + H2O <=> Thymidine + Orthophosphate (R01569, EC 3.1.3.5). Catalysed by 5'-nucleotidase: U712_16140; 2',3'-cyclic-nucleotide 2'-phosphodiesterase / 3'-nucleotidase / 5'-nucleotidase: U712_03970.
  Thymidine => dTMP. ATP + Thymidine <=> ADP + dTMP (R01567, EC 2.7.1.21). Catalysed by thymidine kinase: U712_18665.
  Thymidine <=> Thymine. Thymidine + Orthophosphate <=> Thymine + 2-Deoxy-D-ribose 1-phosphate (R01570, EC 2.4.2.2). Catalysed by pyrimidine-nucleoside phosphorylase: U712_19930.
  dTTP => dTMP. dTTP + H2O <=> dTMP + Diphosphate (R11323, EC 3.6.1.-). Catalysed by nucleoside triphosphate pyrophosphatase: U712_13825.
  Adenosine <=> Adenine. Adenosine + Orthophosphate <=> Adenine + alpha-D-Ribose 1-phosphate (R01561, EC 2.4.2.1). Catalysed by purine-nucleoside phosphorylase: U712_11420; purine-nucleoside phosphorylase: U712_10350; purine-nucleoside/S-methyl-5'-thioadenosine phosphorylase / adenosine deaminase: U712_08095.
  Xanthine => Xanthosine 5'-phosphate. Xanthosine 5'-phosphate + Diphosphate <=> Xanthine + 5-Phospho-alpha-D-ribose 1-diphosphate (R02142, EC 2.4.2.22, 2.4.2.8). Catalysed by hypoxanthine phosphoribosyltransferase: U712_00350; xanthine phosphoribosyltransferase: U712_10680.
  Xanthosine 5'-phosphate => Xanthosine. Xanthosine 5'-phosphate + H2O <=> Xanthosine + Orthophosphate (R02719, EC 3.1.3.5). Catalysed by 5'-nucleotidase: U712_16140; 2',3'-cyclic-nucleotide 2'-phosphodiesterase / 3'-nucleotidase / 5'-nucleotidase: U712_03970.
  Xanthosine <=> Xanthine. Xanthosine + Orthophosphate <=> Xanthine + alpha-D-Ribose 1-phosphate (R02297, EC 2.4.2.1). Catalysed by purine-nucleoside phosphorylase: U712_11420; purine-nucleoside phosphorylase: U712_10350.
  UTP => UMP. UTP + H2O <=> UMP + Diphosphate (R00662, EC 3.6.1.-). Catalysed by nucleoside triphosphate pyrophosphatase: U712_13825.
  CTP => CMP. CTP + H2O <=> CMP + Diphosphate (R00515, EC 3.6.1.-). Catalysed by nucleoside triphosphate pyrophosphatase: U712_13825.
  XTP => Xanthosine 5'-phosphate. XTP + H2O <=> Xanthosine 5'-phosphate + Diphosphate (R02720, EC 3.6.1.66). Catalysed by XTP/dITP diphosphohydrolase: U712_14005.
  dIDP <=> dITP. ATP + dIDP <=> ADP + dITP (R03530, EC 2.7.4.6). Catalysed by nucleoside-diphosphate kinase: U712_11020.
  dITP => 2'-Deoxyinosine 5'-phosphate. dITP + H2O <=> 2'-Deoxyinosine 5'-phosphate + Diphosphate (R03531, EC 3.6.1.66). Catalysed by XTP/dITP diphosphohydrolase: U712_14005.
  2'-Deoxyinosine 5'-phosphate => Deoxyinosine. 2'-Deoxyinosine 5'-phosphate + H2O <=> Deoxyinosine + Orthophosphate (R12958, EC 3.1.3.5). Catalysed by 5'-nucleotidase: U712_16140; 2',3'-cyclic-nucleotide 2'-phosphodiesterase / 3'-nucleotidase / 5'-nucleotidase: U712_03970.
  Deoxyinosine <=> Hypoxanthine. Deoxyinosine + Orthophosphate <=> Hypoxanthine + 2-Deoxy-D-ribose 1-phosphate (R02748, EC 2.4.2.1). Catalysed by purine-nucleoside phosphorylase: U712_11420; purine-nucleoside phosphorylase: U712_10350.
  IDP <=> ITP. ATP + IDP <=> ADP + ITP (R00722, EC 2.7.4.6). Catalysed by nucleoside-diphosphate kinase: U712_11020.
  dAMP <=> dADP. ATP + dAMP <=> ADP + dADP (R01547, EC 2.7.4.3). Catalysed by adenylate kinase: U712_00700.
  dAMP => Deoxyadenosine. dAMP + H2O <=> Deoxyadenosine + Orthophosphate (R02088, EC 3.1.3.5). Catalysed by 5'-nucleotidase: U712_16140; 2',3'-cyclic-nucleotide 2'-phosphodiesterase / 3'-nucleotidase / 5'-nucleotidase: U712_03970.
  Deoxyadenosine => dAMP. ATP + Deoxyadenosine <=> ADP + dAMP (R02089, EC 2.7.1.76). Catalysed by deoxyadenosine/deoxycytidine kinase: U712_00075.
  Deoxyadenosine <=> Adenine. Deoxyadenosine + Orthophosphate <=> Adenine + 2-Deoxy-D-ribose 1-phosphate (R02557, EC 2.4.2.1). Catalysed by purine-nucleoside phosphorylase: U712_11420; purine-nucleoside phosphorylase: U712_10350.

This pathway is Nucleotide metabolism - Bacillus subtilis PY79.
KEGG pathway bsp01232
Class: Pathway map

[Modules complete in this genome]
  Adenine ribonucleotide biosynthesis, IMP => ADP,ATP (M00049)
  Guanine ribonucleotide biosynthesis, IMP => GDP,GTP (M00050)
  Pyrimidine ribonucleotide biosynthesis, UMP => UDP/UTP,CDP/CTP (M00052)
  Deoxyribonucleotide biosynthesis, ADP/GDP/CDP/UDP => dATP/dGTP/dCTP/dUTP (M00053)
  Pyrimidine deoxyribonucleotide biosynthesis, UDP => dTTP (M00938)
  Guanine ribonucleotide degradation, GMP => Urate (M00959)
  Adenine ribonucleotide degradation, AMP => Urate (M00958)
